A KEGG organism pathway
Organism: Cronobacter sakazakii Sp291 (Prokaryotes > Bacteria > Enterobacteria > Cronobacter)
Derived from the reference map by orthology, which does not show that the pathway is active here.

Genes
  CSSP291_02475: RNA pyrophosphohydrolase [K08311; EC 3.6.1.-]
  rne (CSSP291_10705): ribonuclease E [K08300; EC 3.1.26.12]
  CSSP291_17485: ATP-dependent RNA helicase RhlB [K03732; EC 5.6.2.7]
  eno (CSSP291_02655): enolase [K01689; EC 4.2.1.11]
  CSSP291_16515: polynucleotide phosphorylase/polyadenylase [K00962; EC 2.7.7.8]
  CSSP291_12075: ATP-dependent RNA helicase RhlE [K11927; EC 5.6.2.7]
  CSSP291_00840: exoribonuclease R [K12573; EC 3.1.13.1]
  CSSP291_16505: ATP-dependent RNA helicase DeaD [K05592; EC 5.6.2.7]
  CSSP291_17310: ATP-dependent DNA helicase RecQ [K03654; EC 5.6.2.4]
  CSSP291_15990: ATP-dependent DNA helicase (N-terminus) [K03654; EC 5.6.2.4]
  CSSP291_17475: transcription termination factor Rho [K03628]
  CSSP291_19120: 6-phosphofructokinase [K00850; EC 2.7.1.11]
  dnaK (CSSP291_15390): molecular chaperone DnaK [K04043]
  CSSP291_00675: chaperonin GroEL [K04077; EC 5.6.1.7]
  hfq (CSSP291_00805): RNA-binding protein Hfq [K03666]
  CSSP291_03725: polyphosphate kinase [K00937; EC 2.7.4.1]
  pcnB (CSSP291_14795): poly(A) polymerase I [K00970; EC 2.7.7.19]

The pathway described above: RNA degradation - Cronobacter sakazakii Sp291
KEGG pathway csz03018
Class: Genetic Information Processing > Folding, sorting and degradation
